Organism: Rattus norvegicus
Category: Metabolic

Summary
A triglyceride (TG, triacylglycerol, TAG, or triacylglyceride) is an ester derived from glycerol and three fatty acids. Triglycerides are the main constituents of body fat in humans and other animals, as well as vegetable fat. They are also present in the blood to enable the bidirectional transference of adipose fat and blood glucose from the liver, and are a major component of human skin oils (Wikipedia). De novo biosynthesis of triglycerides is also known as the phosphatidic acid pathway, and it is mainly associated with the liver and adipose tissue. All membrane-localized enzymes are coloured dark green in the image. First, dihydroxyacetone phosphate (or glycerone phosphate) from glycolysis is used by the cytosolic enzyme glycerol-3-phosphate dehydrogenase [NAD(+)] to synthesize sn-glycerol 3-phosphate. Second, the mitochondrial outer membrane enzyme glycerol-3-phosphate acyltransferase esterifies an acyl-group to the sn-1 position of sn-glycerol 3-phosphate to form 1-acyl-sn-glycerol 3-phosphate (lysophosphatidic acid or LPA). The next three steps are localized to the endoplasmic reticulum membrane. The enzyme 1-acyl-sn-glycerol-3-phosphate acyltransferase converts LPA into phosphatidic acid (1,2-diacyl-sn-glycerol 3-phosphate) by esterifying an acyl-group to the sn-2 position of the glycerol backbone. Next, magnesium-dependent phosphatidate phosphatase catalyzes the conversion of phosphatidic acid into diacylglycerol. Last, the enzyme diacylglycerol O-acyltransferase synthesizes triacylglycerol from diacylglycerol and a fatty acyl-CoA.

Reactions and transport
1. NADH + Dihydroxyacetone phosphate + Hydrogen Ion => NAD + Glycerol 3-phosphate; enzyme: Glycerol-3-phosphate dehydrogenase [NAD(+)], cytoplasmic (Gpd1l)
2. Eicosanoyl-CoA + Glycerol 3-phosphate => Coenzyme A + LPA(20:0/0:0); enzyme: Glycerol-3-phosphate acyltransferase 2, mitochondrial (Gpat2)
3. Transport: LPA(20:0/0:0) [Mitochondrial Outer Membrane] => LPA(20:0/0:0) [Endoplasmic Reticulum Membrane]
4. LPA(20:0/0:0) + Heptadecanoyl-CoA => Coenzyme A + PA(20:0/17:0); enzyme: 1-acylglycerol-3-phosphate O-acyltransferase 1
5. PA(20:0/17:0) + Water => DG(20:0/17:0/0:0) + Phosphate; enzyme: Lipin 2
6. DG(20:0/17:0/0:0) + Anteisopentacosanoyl-CoA => TG(20:0/17:0/a-25:0) + Coenzyme A; enzyme: Diacylglycerol O-acyltransferase (Dgat1)

Linked pathways
Glycolysis via Dihydroxyacetone phosphate

Proteins
Glycerol-3-phosphate dehydrogenase [NAD(+)] (Gpd1l, D3ZAP9); Glycerol-3-phosphate acyltransferase 2, mitochondrial (Gpat2, D3ZI76); 1-acylglycerol-3-phosphate O-acyltransferase 1; Lipin 2; Diacylglycerol O-acyltransferase 1 (Dgat1, Q9ERM3)

Metabolites
Anteisopentacosanoyl-CoA; Coenzyme A; DG(20:0/17:0/0:0); Dihydroxyacetone phosphate; Eicosanoyl-CoA; Glycerol 3-phosphate; Heptadecanoyl-CoA; Hydrogen Ion; LPA(20:0/0:0); NAD; NADH; PA(20:0/17:0); Phosphate; TG(20:0/17:0/a-25:0); Water

Pathway: De Novo Triacylglycerol Biosynthesis TG(20:0/17:0/a-25:0) (SMP0105468, PW106509)